One subsystem of SRR9205703.asm1 (Gibbons-Lab/2021_microbiome_course_data), a genome-scale metabolic model of an organism or community that the file does not name: 5 reactions and 4 genes.
The model file names no subsystems; reactions are grouped by the subsystem or pathway that their identifiers have in BiGG, VMH, KEGG or MetaCyc, so a group may be only a fragment of its pathway.

- Allantoin + H2O → Allantoate + H+ in the cytosol. Allantoinase (EC 3.5.2.5), encoded by k141_2_45.
- L-Glutamate + H2O + NAD+ ⇌ 2-Oxoglutarate + 2 H+ + NADH + Ammonia in the cytosol. Glutamate dehydrogenase (NAD) (EC 1.4.1.2, 1.4.1.3, 1.4.1.4), encoded by k141_8_37.
- CO2 + 5,10-Methylenetetrahydrofolate + NADH + Ammonium → Glycine + NAD+ + 5,6,7,8-Tetrahydrofolate in the cytosol. Glycine cleavage system, cytosol (EC 1.4.4.2, 1.8.1.4, 2.1.2.10), encoded by k141_2_208.
- H+ + NADH + 2 Nitric oxide → H2O + Nitrous oxide + NAD+ in the cytosol. NADH:flavorubredoxin oxidoreductase (EC 1.7.1.14), encoded by k141_63_51.
- H2O + 2 H+ + (-)-Ureidoglycolate → CO2 + Glyoxylate + 2 Ammonium in the cytosol. Ureidoglycolate hydrolase (EC 3.5.1.116, 3.5.3.19), no gene assigned.

Subsystem: Nitrogen metabolism